One subsystem of 382_genome (pavan-kumar-s/community_modelling), a genome-scale metabolic model of an organism or community that the file does not name: 19 reactions and 1 gene.

reaction | equation | compartment | EC | gene rule | PMID
3-sn-phosphatidate phosphohydrolase | H2O + Sphinganine 1-phosphate => Phosphate + Sphinganine | cytosol | 3.1.3.4 | NODE_2_496465_497226 | -
3-sn-phosphatidate phosphohydrolase | H2O + Sphingosine 1-phosphate => Phosphate + H+ + Sphingoid | cytosol | 3.1.3.4 | NODE_2_496465_497226 | -
3-sn-phosphatidate phosphohydrolase | H2O + Ceramide phosphate => Phosphate + H+ + Ceramide | cytosol | 3.1.3.4 | NODE_2_496465_497226 | -
1,2-Diacyl-sn-glycerol 3-phosphate phosphohydrolase | H2O + 1,2-diacyl-sn-glycerol 3-phosphate => Phosphate + H+ + 1,2-Diacyl-sn-glycerol | cytosol | 3.1.3.4 | NODE_2_496465_497226 | -
1-Alkyl-2-acyl-sn-glycero-3-phosphate phosphohydrolase | H2O + 2-Acyl-1-alkyl-sn-glycero-3-phosphate => Phosphate + H+ + 1-Alkyl-2-acylglycerol | cytosol | 3.1.3.4 | NODE_2_496465_497226 | -
Phosphatidate phosphatase (n-C12:0) | H2O + 1,2-didodecanoyl-sn-glycerol 3-phosphate => Phosphate + H+ + 1,2-Diacyl-sn-glycerol didodecanoyl | cytosol | 3.1.3.4 | NODE_2_496465_497226 | -
Phosphatidate phosphatase (n-C14:0) | H2O + 1,2-ditetradecanoyl-sn-glycerol 3-phosphate => Phosphate + H+ + 1,2-Diacyl-sn-glycerol ditetradecanoyl | cytosol | 3.1.3.4 | NODE_2_496465_497226 | -
Phosphatidate phosphatase (n-C14:1) | H2O + 1,2-ditetradec-7-enoyl-sn-glycerol 3-phosphate => Phosphate + H+ + 1,2-Diacyl-sn-glycerol ditetradec-7-enoyl | cytosol | 3.1.3.4 | NODE_2_496465_497226 | -
Phosphatidate phosphatase (n-C16:0) | H2O + 1,2-dihexadecanoyl-sn-glycerol 3-phosphate => Phosphate + H+ + 1,2-Diacyl-sn-glycerol dihexadecanoyl | cytosol | 3.1.3.4 | NODE_2_496465_497226 | -
Phosphatidate phosphatase (n-C16:1) | H2O + 1,2-dihexadec-9-enoyl-sn-glycerol 3-phosphate => Phosphate + H+ + 1,2-Diacyl-sn-glycerol dihexadec-9-enoyl | cytosol | 3.1.3.4 | NODE_2_496465_497226 | -
Phosphatidate phosphatase (n-C18:0) | H2O + 1,2-dioctadecanoyl-sn-glycerol 3-phosphate => Phosphate + H+ + 1,2-Diacyl-sn-glycerol dioctadecanoyl | cytosol | 3.1.3.4 | NODE_2_496465_497226 | -
Phosphatidate phosphatase (n-C18:1) | H2O + 1,2-dioctadec-11-enoyl-sn-glycerol 3-phosphate => Phosphate + H+ + 1,2-Diacyl-sn-glycerol dioctadec-11-enoyl | cytosol | 3.1.3.4 | NODE_2_496465_497226 | -
isoheptadecanoyl-phosphatidic acid phosphatase | H2O + 1,2-diisoheptadecanoyl-sn-glycerol 3-phosphate => Phosphate + H+ + 1,2-Diisoheptadecanoyl-sn-glycerol | cytosol | 3.1.3.4 | NODE_2_496465_497226 | -
anteisoheptadecanoyl-phosphatidic acid phosphatase | H2O + 1,2-dianteisoheptadecanoyl-sn-glycerol 3-phosphate => Phosphate + H+ + 1,2-Dianteisoheptadecanoyl-sn-glycerol | cytosol | 3.1.3.4 | NODE_2_496465_497226 | -
isotetradecanoyl-phosphatidic acid phosphatase | H2O + 1,2-diisotetradecanoyl-sn-glycerol 3-phosphate => Phosphate + H+ + 1,2-Diisotetradecanoyl-sn-glycerol | cytosol | 3.1.3.4 | NODE_2_496465_497226 | -
isopentadecanoyl-phosphatidic acid phosphatase | H2O + 1,2-diisopentadecanoyl-sn-glycerol 3-phosphate => Phosphate + H+ + 1,2-Diisopentadecanoyl-sn-glycerol | cytosol | 3.1.3.4 | NODE_2_496465_497226 | -
anteisopentadecanoyl-phosphatidic acid phosphatase | H2O + 1,2-dianteisopentadecanoyl-sn-glycerol 3-phosphate => Phosphate + H+ + 1,2-Dianteisopentadecanoyl-sn-glycerol | cytosol | 3.1.3.4 | NODE_2_496465_497226 | -
isohexadecanoyl-phosphatidic acid phosphatase | H2O + 1,2-diisohexadecanoyl-sn-glycerol 3-phosphate => Phosphate + H+ + 1,2-Diisohexadecanoyl-sn-glycerol | cytosol | 3.1.3.4 | NODE_2_496465_497226 | -
phosphatidate phosphatase | H2O + (2R)-2,3-bis(hexadecanoyloxy)propyl phosphate => Phosphate + (2S)-3-hydroxypropane-1,2-diyl dihexadecanoate | cytosol | 3.1.3.4 | NODE_2_496465_497226 | -

Subsystem: 2-arachidonoylglycerol biosynthesis